One subsystem of Lactobacillus brevis AG48 (Tjmoutinho/Lactobacillus), a genome-scale metabolic model of Levilactobacillus brevis AG48: 9 reactions and 10 genes.
The model file names no subsystems; reactions are grouped by the subsystem or pathway that their identifiers have in BiGG, VMH, KEGG or MetaCyc, so a group may be only a fragment of its pathway.

- Phosphate + TRHL ⇌ D-Glucose + beta-D-Glucose 1-phosphate in the cytosol. alpha,alpha-Trehalose:orthophosphate beta-D-glucosyltransferase (EC 2.4.1.64), encoded by (1384064_._3_._peg_._1362 or 1384064_._3_._peg_._877) and 1384064_._3_._peg_._1362.
- Phosphate + Maltose ⇌ D-Glucose + beta-D-Glucose 1-phosphate in the cytosol. Maltose:phosphate 1-beta-D-glucosyltransferase (EC 2.4.1.8), encoded by (1384064_._3_._peg_._1362 or 1384064_._3_._peg_._877) and 1384064_._3_._peg_._1362.
- H2O + Amylotriose ⇌ D-Glucose + Maltose in the cytosol. Maltodextrin glucosidase (maltotriose) (EC 2.4.1.8, 3.2.1.20), encoded by 1384064_._3_._peg_._1353.
- H2O + Starch ⇌ D-Glucose + Amylose in the cytosol. Dextrin 6-alpha-D-glucanohydrolase (EC 3.2.1.33), encoded by 1384064_._3_._peg_._1253 or 1384064_._3_._peg_._859.
- H2O + TRHL ⇌ 2 D-Glucose in the cytosol. alpha,alpha-Trehalose glucohydrolase (EC 3.2.1.28), encoded by 1384064_._3_._peg_._1100.
- H2O + Maltose → 2 D-Glucose in the cytosol. maltose glucohydrolase (EC 3.2.1.20), encoded by 1384064_._3_._peg_._1353 or 1384064_._3_._peg_._1101.
- beta-D-Glucose 1-phosphate ⇌ beta-D-Glucose 6-phosphate in the cytosol. beta-D-Glucose 1-phosphate 1,6-phosphomutase (EC 5.4.2.6), encoded by (1384064_._3_._peg_._1613 or 1384064_._3_._peg_._1992) or (1384064_._3_._peg_._1613 or 1384064_._3_._peg_._1992).
- H2O + CELB → 2 beta-D-Glucose in the cytosol. cellobiose glucohydrolase (EC 3.2.1.21), encoded by 1384064_._3_._peg_._1580.
- H2O + CELB → 2 D-Glucose in the cytosol. cellobiose glucohydrolase (EC 3.2.1.21, 3.2.1.74), encoded by 1384064_._3_._peg_._1580.

Genes: 1384064_._3_._peg_._1353, 1384064_._3_._peg_._1101, 1384064_._3_._peg_._1362, 1384064_._3_._peg_._877, 1384064_._3_._peg_._1580, 1384064_._3_._peg_._1613, 1384064_._3_._peg_._1992, 1384064_._3_._peg_._1253, 1384064_._3_._peg_._859, 1384064_._3_._peg_._1100

Subsystem: Starch and sucrose metabolism